1798.4 (emmamglass/ProbioticsAndWomensHealth): Purine metabolism
Organism: Mycobacterium triviale
82 reactions and 108 genes.
The model file names no subsystems; reactions are grouped by the subsystem or pathway that their identifiers have in BiGG, VMH, KEGG or MetaCyc, so a group may be only a fragment of its pathway.
Gene identifiers with a prefix, such as mmal:CKJ54_13250, appear to be sequence matches in KEGG and can belong to other species.

1. APS:ATP adenylyltransferase, EC 2.7.7.53
   APS + ATP → Sulfate + AppppA + H+  (cytosol)
   Genes: mmal:CKJ54_13250 or plap:EAO79_07060 or mkr:MKOR_11530 or apb:SAR116_1362

2. P1,P4-Bis(5'-Adenosyl)-Tetraphosphate Adenylohydrolase, EC 3.6.1.17, 3.6.1.61
   H2O + AppppA ⇌ ATP + AMP + H+  (cytosol)
   Genes: ruk:A4V00_00475 or tco:Theco_2395 or bih:BIP78_1315

3. ADP:ATP adenylyltransferase, EC 2.7.7.53
   ADP + ATP → Phosphate + H+ + AppppA  (cytosol)
   Genes: mmal:CKJ54_13250 or plap:EAO79_07060 or mkr:MKOR_11530 or apb:SAR116_1362

4. 2'-Deoxyguanosine 5'-diphosphate:oxidized-thioredoxin, EC 1.17.4.1
   GDP + trdrd ⇌ dGDP + H2O + trdox  (cytosol)
   Genes: mkr:MKOR_38700 or mpa:MAP_3100c or mkr:MKOR_18180 or jpo:G7058_09485 or tvi:Thivi_3117 or mkr:MKOR_28540 or kbs:EPA93_32370 or mthn:4412656_04559

5. dATP:pyruvate O2-phosphotransferase, EC 2.7.1.40
   Phosphoenolpyruvate + H+ + dGDP ⇌ Pyruvate + dGTP  (cytosol)
   Genes: mpa:MAP_1310

6. GTP:pyruvate 2-O-phosphotransferase, EC 2.7.1.40
   GDP + Phosphoenolpyruvate + H+ ⇌ Pyruvate + GTP  (cytosol)
   Genes: mpa:MAP_1310

7. dATP:pyruvate 2-O-phosphotransferase, EC 2.7.1.40
   Phosphoenolpyruvate + H+ + dADP ⇌ dATP + Pyruvate  (cytosol)
   Genes: mpa:MAP_1310

8. Dadp Phosphotransferase, EC 2.7.4.6
   ATP + dADP ⇌ ADP + dATP  (cytosol)
   Genes: mkr:MKOR_03230

9. 2'-Deoxyguanosine 5'-triphosphate diphosphohydrolase, EC 3.6.1.-, 3.6.1.19
   dGTP + H2O → dGMP + PPi + 2 H+  (cytosol)
   Genes: mshg:MSG_03631 or mxe:MYXE_13260 or gct:GC56T3_0826

10. 2'-Deoxyguanosine 5'-monophosphate phosphohydrolase, EC 3.1.3.5
   H2O + dGMP → Phosphate + Deoxyguanosine  (cytosol)
   Genes: rlb:RLEG3_29080

11. dGTP triphosphohydrolase, EC 3.1.5.1
   H2O + dGTP ⇌ Triphosphate + Deoxyguanosine + H+  (cytosol)
   Genes: mkr:MKOR_04080

12. Dgmp Phosphotransferase, EC 2.7.4.12, 2.7.4.8
   ATP + H+ + dGMP ⇌ ADP + dGDP  (cytosol)
   Genes: mkr:MKOR_10740 or pvn:A7sIIA15_03470

13. Dgdp Phosphotransferase, EC 2.7.4.6
   ATP + dGDP ⇌ ADP + dGTP  (cytosol)
   Genes: mkr:MKOR_03230

14. 2'-Deoxyadenosine 5'-diphosphate:oxidized-thioredoxin, EC 1.17.4.1
   ADP + trdrd ⇌ dADP + H2O + trdox  (cytosol)
   Genes: mkr:MKOR_38700 or mpa:MAP_3100c or mkr:MKOR_18180 or jpo:G7058_09485 or tvi:Thivi_3117 or mkr:MKOR_28540 or kbs:EPA93_32370 or mthn:4412656_04559

15. Atp:Damp Phosphotransferase, EC 2.7.4.11, 2.7.4.3
   dAMP + ATP + H+ ⇌ ADP + dADP  (cytosol)
   Genes: mkr:MKOR_22350

16. GTP diphosphohydrolase (diphosphate-forming), EC 3.6.1.19, 3.6.1.8
   H2O + GTP → GMP + PPi + 2 H+  (cytosol)
   Genes: mshg:MSG_03631 or mxe:MYXE_13260 or gct:GC56T3_0826

17. 5'-AMP nucleotidase, EC 3.1.3.5
   H2O + GMP ⇌ Phosphate + Guanosine  (cytosol)
   Genes: rlb:RLEG3_29080

18. Guanosine ribohydrolase, EC 3.2.2.1
   H2O + Guanosine ⇌ Guanine + beta-D-Ribofuranose  (cytosol)
   Genes: mkr:MKOR_21510

19. Deoxyguanosine:orthophosphate ribosyltransferase, EC 2.4.2.1, 2.4.2.4
   Guanine + deoxyribose-1-phosphate → Deoxyguanosine + Phosphate  (cytosol)
   Genes: mnv:MNVI_27530

20. Purine Nucleoside Phosphorylase, EC 2.4.2.1, 2.4.2.15
   Guanine + Ribose 1-phosphate → Guanosine + Phosphate  (cytosol)
   Genes: mnv:MNVI_27530

21. Guanine Deaminase, EC 3.5.4.3
   H2O + H+ + Guanine → NH3 + XAN  (cytosol)
   Genes: dga:DEGR_34330 or msed:E3O41_10100

22. Xanthosine:Orthophosphate Ribosyltransferase, EC 2.4.2.-, 2.4.2.1
   XAN + Ribose 1-phosphate → Xanthosine + Phosphate  (cytosol)
   Genes: mnv:MNVI_27530

23. RXN0-363, EC 3.2.2.1, 3.2.2.8
   H2O + Xanthosine ⇌ D-Ribose + XAN  (cytosol)
   Genes: mkr:MKOR_21510

24. Xmp:Pyrophosphate Phosphoribosyltransferase, EC 2.4.2.22, 2.4.2.8
   PRPP + XAN → PPi + H+ + XMP  (cytosol)
   Genes: mkr:MKOR_34940

25. Gmp Synthetase, EC 6.3.4.1, 6.3.5.2
   NH3 + ATP + XMP → PPi + AMP + 3 H+ + GMP  (cytosol)
   Genes: mkr:MKOR_21540

26. Guanylate Kinase, EC 2.7.4.8
   ATP + H+ + GMP ⇌ ADP + GDP  (cytosol)
   Genes: mkr:MKOR_10740 or pvn:A7sIIA15_03470

27. GMP synthase, EC 6.3.5.2
   H2O + ATP + L-Glutamine + XMP → PPi + AMP + L-Glutamate + 3 H+ + GMP  (cytosol)
   Genes: mkr:MKOR_21540

28. Xanthosine 5'-Phosphate Phosphohydrolase, EC 3.1.3.5
   H2O + XMP → Phosphate + Xanthosine  (cytosol)
   Genes: rlb:RLEG3_29080

29. IMP dehydrogenase, EC 1.1.1.205
   H2O + NAD + IMP ⇌ NADH + H+ + XMP  (cytosol)
   Genes: gvg:HMPREF0421_20943 or mdx:BTO20_15530 or mkr:MKOR_21570 or lch:Lcho_2061 or mkr:MKOR_21560

30. Diphosphate 5-Phospho-Alpha-D-Ribosyltransferase, EC 2.4.2.22, 2.4.2.7, 2.4.2.8
   PRPP + Guanine → PPi + H+ + GMP  (cytosol)
   Genes: mkr:MKOR_34940 or mkr:MKOR_11300 or syf:Synpcc7942_2454

31. Inosinase, EC 3.2.2.1, 3.2.2.2
   H2O + Inosine ⇌ HYXN + beta-D-Ribofuranose  (cytosol)
   Genes: mkr:MKOR_21510

32. Inosine:Phosphate Alpha-D-Ribosyltransferase, EC 2.4.2.1, 2.4.2.15
   HYXN + Ribose 1-phosphate → Inosine + Phosphate  (cytosol)
   Genes: mnv:MNVI_27530

33. 5'-AMP nucleotidase, EC 3.1.3.5, 3.1.3.99
   H2O + IMP ⇌ Phosphate + Inosine  (cytosol)
   Genes: rlb:RLEG3_29080

34. Adenosine Deaminase, EC 3.5.4.4
   H2O + H+ + Adenosine ⇌ NH3 + Inosine  (cytosol)
   Genes: mkr:MKOR_21070

35. Deoxyinosine:orthophosphate ribosyltransferase, EC 2.4.2.1, 2.4.2.4
   HYXN + deoxyribose-1-phosphate → Deoxyinosine + Phosphate  (cytosol)
   Genes: mnv:MNVI_27530

36. Deoxyadenosine Aminohydrolase, EC 3.5.4.4
   H2O + H+ + Deoxyadenosine ⇌ NH3 + Deoxyinosine  (cytosol)
   Genes: mkr:MKOR_21070

37. Hypoxanthine Phosphoribosyltransferase, EC 2.4.2.8
   PRPP + HYXN → PPi + H+ + IMP  (cytosol)
   Genes: mkr:MKOR_34940

38. ADENYLOSUCCINATE-SYNTHASE-RXN, EC 6.3.4.4
   GTP + L-Aspartate + IMP → Phosphate + GDP + 2 H+ + Adenylosuccinate  (cytosol)
   Genes: mkr:MKOR_27060

39. 6-N-(1,2-dicarboxyethyl)AMP AMP-lyase, EC 4.3.2.2
   Adenylosuccinate ⇌ AMP + Fumarate  (cytosol)
   Genes: mkr:MKOR_37130

40. 6-N-(1,2-Dicarboxyethyl)Amp Amp-Lyase, EC 4.3.2.2
   SAICAR ⇌ Fumarate + AICAR  (cytosol)
   Genes: mkr:MKOR_37130

41. 10-Formyltetrahydrofolate:5'-phosphoribosyl-5-amino-4-, EC 2.1.2.3
   10-Formyltetrahydrofolate + AICAR ⇌ FAICAR + Tetrahydrofolate  (cytosol)
   Genes: mkr:MKOR_39060

42. Phosphoribosylglycinamide Formyltransferase, EC 2.1.2.2
   10-Formyltetrahydrofolate + GAR ⇌ H+ + Tetrahydrofolate + N-Formyl-GAR  (cytosol)
   Genes: mkr:MKOR_27020 or mkr:MKOR_39050 or emv:HQR01_02495

43. Phosphoribosylformylglycinamidine Synthase, EC 6.3.5.3
   N-Formyl-GAR + H2O + ATP + L-Glutamine → 5'-Phosphoribosylformylglycinamidine + ADP + Phosphate + L-Glutamate + H+  (cytosol)
   Genes: taci:TDSAC_1210 or opr:Ocepr_0685

44. Phosphoribosylformylglycinamidine Cyclo-Ligase, EC 6.3.3.1
   ATP + 5'-Phosphoribosylformylglycinamidine ⇌ ADP + Phosphate + H+ + AIR  (cytosol)
   Genes: mkr:MKOR_37370

45. 5-Amino-1-(5-Phospho-D-Ribosyl)Imidazole:Carbon-Dioxide Ligase (Adp-Forming), EC 6.3.4.18
   AIR + ATP + H2CO3 → 5-phosphoribosyl-5-carboxyaminoimidazole + ADP + Phosphate + 2 H+  (cytosol)
   Genes: mkr:MKOR_20520

46. IMP 1,2-hydrolase (decyclizing), EC 2.1.2.3, 3.5.4.10
   FAICAR → H2O + IMP  (cytosol)
   Genes: mkr:MKOR_39060

47. Adenine aminohydrolase, EC 3.5.4.2
   H2O + H+ + Adenine ⇌ NH3 + HYXN  (cytosol)
   Genes: acin:CBP34_04590

48. N-Ribosyladenine Ribohydrolase, EC 3.2.2.1, 3.2.2.7
   H2O + Adenosine ⇌ Adenine + beta-D-Ribofuranose  (cytosol)
   Genes: mkr:MKOR_21510

49. Purine Nucleoside Phosphorylase, EC 2.4.2.1
   Phosphate + Adenosine ⇌ Adenine + Ribose 1-phosphate  (cytosol)
   Genes: mnv:MNVI_27530

50. Deoxyadenosine:orthophosphate ribosyltransferase, EC 2.4.2.1
   Adenine + deoxyribose-1-phosphate → Deoxyadenosine + Phosphate  (cytosol)
   Genes: mnv:MNVI_27530

51. ADENPRIBOSYLTRAN-RXN, EC 2.4.2.7, 2.4.2.8
   PRPP + Adenine → PPi + AMP + H+  (cytosol)
   Genes: mkr:MKOR_34940 or mkr:MKOR_11300 or syf:Synpcc7942_2454

52. Glutamine Ribosylpyrophosphate 5-Phosphate Amidotransferase, EC 2.4.2.14
   H2O + L-Glutamine + PRPP → 5-Phosphoribosylamine + PPi + L-Glutamate + H+  (cytosol)
   Genes: mkr:MKOR_37360

53. Phosphoribosylglycinamide Synthetase, EC 6.3.4.13
   ATP + Glycine + 5-Phosphoribosylamine → ADP + Phosphate + H+ + GAR  (cytosol)
   Genes: mjl:Mjls_4954 or mtw:CQW49_04980

54. Adenylate Cyclase, Nucleus, EC 4.6.1.1
   ATP → cAMP + PPi + H+  (cytosol)
   Genes: pgd:Gal_03421 or bof:FQV39_14950 or rbm:TEF_02020 or mkr:MKOR_01150 or hoh:Hoch_1901 or mkr:MKOR_40570 or sok:D0B54_19505 or amq:AMETH_5555 or mmic:RN08_1798 or msb:LJ00_18780 or msl:Msil_1887 or aba:Acid345_2395 or emx:FKV68_21460 or mkr:MKOR_34790 or nog:GKE62_09715 or mkr:MKOR_08550 or lfs:HFV01_24045 or mtun:MTUNDRAET4_3141 or rbn:RBXJA2T_18156 or lch:Lcho_0045 or lep:Lepto7376_3062 or rhl:LPU83_pLPU83d0820 or msa:Mycsm_03915

55. Adenosine 3',5'-Phosphate 5'-Nucleotidohydrolase, Nucleus, EC 3.1.4.17, 3.1.4.53
   H2O + cAMP → AMP + H+  (cytosol)
   Genes: nfa:NFA_6820 or fsy:FsymDg_3445

56. Guanylate Cyclase, Nucleus, EC 4.6.1.1, 4.6.1.2
   GTP → cGMP + PPi + H+  (cytosol)
   Genes: pgd:Gal_03421 or bof:FQV39_14950 or rbm:TEF_02020 or mkr:MKOR_01150 or hoh:Hoch_1901 or mkr:MKOR_40570 or sok:D0B54_19505 or amq:AMETH_5555 or mmic:RN08_1798 or msb:LJ00_18780 or msl:Msil_1887 or aba:Acid345_2395 or emx:FKV68_21460 or mkr:MKOR_34790 or nog:GKE62_09715 or mkr:MKOR_08550 or lfs:HFV01_24045 or mtun:MTUNDRAET4_3141 or rbn:RBXJA2T_18156 or lch:Lcho_0045 or lep:Lepto7376_3062 or rhl:LPU83_pLPU83d0820 or msa:Mycsm_03915

57. 3.6.4.9-RXN, EC 3.6.1.15, 3.6.1.3, 3.6.1.5
   H2O + ATP → ADP + Phosphate + H+  (cytosol)
   Genes: gru:GCWB2_23400 or rmb:K529_003470 or mkr:MKOR_24610 or rub:GBA63_18945 or scu:SCE1572_24195 or mana:MAMMFC1_02834 or aaxa:NCTC10138_00241 or bks:BBKW_1537 or dfc:DFI_15895

58. Sulfate Adenylyltransferase, EC 2.7.7.4
   PPi + APS → ATP + Sulfate  (cytosol)
   Genes: mtea:DK419_27425 or shm:Shewmr7_0901 or azz:DEW08_13305 or alus:STSP2_00020 or aol:S58_11700 or mkr:MKOR_01300 or csph:CSPHI_11060 or mkr:MKOR_01290 or rpe:RPE_1761

59. Adenylokinase, EC 2.7.4.3
   ATP + AMP + H+ ⇌ 2 ADP  (cytosol)
   Genes: mkr:MKOR_22350

60. Urate,Nadh:Oxygen Oxidoreductase (5-Hydroxyisourate Forming), EC 1.14.13.113
   Urate + NADH + O2 + H+ → 5-Hydroxyisourate + H2O + NAD  (cytosol)
   Genes: kgy:EHF36_08190 or age:AA314_04118

61. Adenylylsulfate Kinase, EC 2.7.1.25
   ATP + APS ⇌ ADP + 3-phosphoadenylylsulfate + H+  (cytosol)
   Genes: azz:DEW08_13305 or alus:STSP2_00020 or aol:S58_11700 or mkr:MKOR_01300 or rpe:RPE_1761

62. 5'-Nucleotidase, EC 3.1.3.5
   H2O + AMP → Phosphate + Adenosine  (cytosol)
   Genes: rlb:RLEG3_29080

63. ADENOSINE-KINASE-RXN, EC 2.7.1.20, 2.7.1.74
   ATP + Adenosine → ADP + AMP + H+  (cytosol)
   Genes: mkr:MKOR_05220

64. 2'-Deoxyadenosine 5'-monophosphate phosphohydrolase, EC 3.1.3.5
   H2O + dAMP → Phosphate + Deoxyadenosine  (cytosol)
   Genes: rlb:RLEG3_29080

65. Gtp Diphosphokinase, EC 2.7.6.5
   ATP + GTP ⇌ AMP + 2 H+ + Guanosine 5'-triphosphate,3'-diphosphate  (cytosol)
   Genes: mkr:MKOR_11290

66. Guanosine-5'-Triphosphate,3'-Diphosphate Pyrophosphatase, EC 3.6.1.11, 3.6.1.40
   Guanosine 5'-triphosphate,3'-diphosphate + H2O → Guanosine 3',5'-bis(diphosphate) + Phosphate + H+  (cytosol)
   Genes: mkr:MKOR_24780 or crd:CRES_1615 or mjd:JDM601_0991

67. Guanosine-3',5'-bis(diphosphate) 3'-pyrophosphohydrolase, EC 3.1.7.2
   H2O + Guanosine 3',5'-bis(diphosphate) → PPi + GDP  (cytosol)
   Genes: mkr:MKOR_11290

68. Phosphoribosylaminoimidazole-Succinocarboxamide Synthetase, EC 6.3.2.6
   5'-Phosphoribosyl-4-carboxy-5-aminoimidazole + ATP + L-Aspartate → SAICAR + ADP + Phosphate + 2 H+  (cytosol)
   Genes: mkr:MKOR_37170 or pra:PALO_01055

69. P1,P4-Bis(5'-nucleosyl)-tetraphosphate nucleotidohydrolase, EC 3.6.1.17
   XppppX + H2O → H+ + XMP + XTP  (cytosol)
   Genes: ruk:A4V00_00475 or bih:BIP78_1315

70. XTP pyrophosphohydrolase, EC 3.6.1.-, 3.6.1.19, 3.6.1.66
   XTP + H2O → XMP + PPi + 2 H+  (cytosol)
   Genes: mshg:MSG_03631 or mxe:MYXE_13260 or gct:GC56T3_0826

71. Bis(5'-Nucleosyl)-Tetraphosphatase (Asymmetrical), EC 3.6.1.17
   GppppG + H2O → GTP + H+ + GMP  (cytosol)
   Genes: ruk:A4V00_00475 or bih:BIP78_1315

72. Ureidoglycine Aminohydrolase, EC 3.5.3.-, 3.5.3.26
   Ureidoglycine + H2O → Ureidoglycolate + NH3  (cytosol)
   Genes: mchi:AN480_10060

73. 1-(5'-Phosphoribosyl)-5-Amino-4-Imidazolecarboxamide:Pyrophosphate Phosphoribosyltransferase, EC 2.4.2.7
   5-Amino-4-imidazolecarboxyamide + PRPP → AICAR + PPi + H+  (cytosol)
   Genes: mkr:MKOR_11300 or syf:Synpcc7942_2454

74. ATP:IDP phosphotransferase, EC 2.7.4.6
   ATP + IDP ⇌ ADP + ITP  (cytosol)
   Genes: mkr:MKOR_03230

75. Inosine 5'-triphosphate pyrophosphohydrolase, EC 3.6.1.-, 3.6.1.19, 3.6.1.8
   H2O + ITP → IMP + PPi + 2 H+  (cytosol)
   Genes: mshg:MSG_03631 or mxe:MYXE_13260 or gct:GC56T3_0826

76. ATP:ADP phosphatransferase
   →
   Genes: mkr:MKOR_03230 Closed in the default model.

77. Gdp Phosphotransferase, EC 2.7.4.6
   ATP + GDP ⇌ ADP + GTP  (cytosol)
   Genes: mkr:MKOR_03230

78. Atp:Didp Phosphotransferase, EC 2.7.4.6
   dIDP + ATP ⇌ dITP + ADP  (cytosol)
   Genes: mkr:MKOR_03230

79. 2'-Deoxyinosine-5'-triphosphate pyrophosphohydrolase, EC 3.6.1.-, 3.6.1.19
   dITP + H2O → dIMP + PPi + 2 H+  (cytosol)
   Genes: mshg:MSG_03631 or mxe:MYXE_13260 or gct:GC56T3_0826

80. 5-carboxyamino-1-(5-phospho-D-ribosyl)imidazole carboxymutase, EC 5.4.99.18
   5'-Phosphoribosyl-4-carboxy-5-aminoimidazole → H+ + 5-phosphoribosyl-5-carboxyaminoimidazole  (cytosol)
   Genes: mkr:MKOR_20510

81. Adp-Ribose Pyrophosphatase, EC 3.6.1.-, 3.6.1.13, 3.6.1.21
   ADPribose + H2O → AMP + 2 H+ + ribose-5-phosphate  (cytosol)
   Genes: mta:Moth_1504

82. Urea amidohydrolase, EC 3.5.1.5
   Urea + H2O + 2 H+ → CO2 + 2 NH3  (cytosol)